Valine, leucine, and isoleucine metabolism in an organism or community that the file does not name
Subsystem of bin.2.orig (franciscozorrilla/metaGEM), a genome-scale metabolic model of an organism or community that the file does not name. It holds 13 reactions and 5 genes.
The model file names no subsystems; reactions are grouped by the subsystem or pathway that their identifiers have in BiGG, VMH, KEGG or MetaCyc, so a group may be only a fragment of its pathway.

reaction | equation | compartment | EC | gene rule | PMID
ACLS: Acetolactate synthase | H+ + 2 Pyruvate => (S)-2-Acetolactate + CO2 | cytosol | 2.2.1.6 | NODE_420_length_5926_cov_2_634134 | -
ILETA: Isoleucine transaminase | 2-Oxoglutarate + L-Isoleucine <=> (S)-3-Methyl-2-oxopentanoate + L-Glutamate | cytosol | 2.6.1.42 | - | -
LEUTA: Leucine transaminase | 2-Oxoglutarate + L-Leucine <=> 4-Methyl-2-oxopentanoate + L-Glutamate | cytosol | 2.6.1.67 | - | -
IPMD: 3-isopropylmalate dehydrogenase | 3-Carboxy-2-hydroxy-4-methylpentanoate + Nicotinamide adenine dinucleotide => 3-Carboxy-4-methyl-2-oxopentanoate + H+ + Nicotinamide adenine dinucleotide - reduced | cytosol | 1.1.1.85 | NODE_883_length_3703_cov_2_018640 | -
OMCDC: 2-Oxo-4-methyl-3-carboxypentanoate decarboxylation | 3-Carboxy-4-methyl-2-oxopentanoate + H+ => 4-Methyl-2-oxopentanoate + CO2 | cytosol | 1.1.1.85 | none (spontaneous) | -
IPPMIa: 3-isopropylmalate dehydratase | 3-Carboxy-2-hydroxy-4-methylpentanoate <=> 2-Isopropylmaleate + H2O | cytosol | 4.2.1.33 | NODE_479_length_5467_cov_2_257761 and NODE_6892_length_1104_cov_1_910391 | -
IPPMIb: 2-isopropylmalate hydratase | 2-Isopropylmaleate + H2O <=> 3-Carboxy-3-hydroxy-4-methylpentanoate | cytosol | 4.2.1.33 | NODE_479_length_5467_cov_2_257761 and NODE_6892_length_1104_cov_1_910391 | -
THRD_L: L-threonine deaminase | L-Threonine => 2-Oxobutanoate + Ammonium | cytosol | 4.3.1.19 | - | -
ACHBS: 2-aceto-2-hydroxybutanoate synthase | 2-Oxobutanoate + H+ + Pyruvate => (S)-2-Aceto-2-hydroxybutanoate + CO2 | cytosol | 2.2.1.6 | NODE_420_length_5926_cov_2_634134 | -
KARA2: Ketol-acid reductoisomerase (2-Acetolactate) | (S)-2-Aceto-2-hydroxybutanoate + H+ + Nicotinamide adenine dinucleotide phosphate - reduced <=> (R)-2,3-Dihydroxy-3-methylpentanoate + Nicotinamide adenine dinucleotide phosphate | cytosol | 1.1.1.86 | - | -
DHAD2: Dihydroxy-acid dehydratase (2,3-dihydroxy-3-methylpentanoate) | (R)-2,3-Dihydroxy-3-methylpentanoate => (S)-3-Methyl-2-oxopentanoate + H2O | cytosol | 4.2.1.9 | - | -
VALDHr: Valine dehydrogenase | H2O + Nicotinamide adenine dinucleotide + L-Valine <=> 3-Methyl-2-oxobutanoate + H+ + Nicotinamide adenine dinucleotide - reduced + Ammonium | cytosol | 1.4.1.23, 1.4.1.9 | - | -
IPPS: 2-isopropylmalate synthase | 3-Methyl-2-oxobutanoate + Acetyl-CoA + H2O => 3-Carboxy-3-hydroxy-4-methylpentanoate + Coenzyme A + H+ | cytosol | 2.3.3.13 | NODE_5616_length_1230_cov_2_762553 | -

Genes: NODE_420_length_5926_cov_2_634134, NODE_883_length_3703_cov_2_018640, NODE_479_length_5467_cov_2_257761, NODE_6892_length_1104_cov_1_910391, NODE_5616_length_1230_cov_2_762553